Transport, periplasmatic in Salmonella enterica subsp enterica serovar Agona str 64 H 00 (part 1 of 2)
Subsystem of AGORA2 Salmonella enterica subsp enterica serovar Agona str 64 H 00, a genome-scale metabolic model of Salmonella enterica subsp enterica serovar Agona str 64 H 00, version 2.01. It holds 434 reactions.

reaction | equation | compartment | EC | gene rule | PMID
(S)-propane-1,2-diol diffusion extracellular to periplasm | (S)-propane-1,2-diol [extracellular space] <-> (S)-propane-1,2-diol [periplasm] | several | - | - | -
S-Propane-1,2-diol facilitated transport, periplasmatic | (S)-propane-1,2-diol [periplasm] <-> (S)-propane-1,2-diol [cytosol] | several | - | - | -
1,5-Diaminopentane diffusion extracellular to periplasm | 1,5-Diaminopentane [extracellular space] <-> 1,5-Diaminopentane [periplasm] | several | - | - | -
Lysine/Cadaverine antiporter, periplasmatic | 1,5-Diaminopentane [cytosol] + proton [periplasm] + L-lysine [periplasm] <-> 1,5-Diaminopentane [periplasm] + proton [cytosol] + L-lysine [cytosol] | several | - | - | -
L-lysine reversible transport via proton symport, periplasmatic | proton [periplasm] + L-lysine [periplasm] <-> proton [cytosol] + L-lysine [cytosol] | several | - | - | -
L-lysine transport out via proton antiport (cytoplasm to extracellular), periplasmatic | proton [periplasm] + L-lysine [cytosol] -> proton [cytosol] + L-lysine [periplasm] | several | - | - | -
L-lysine diffusion extracellular to periplasm | L-lysine [extracellular space] <-> L-lysine [periplasm] | several | - | - | -
1,5-Diaminopentane (cadaverine) export, periplasmatic | 1,5-Diaminopentane [cytosol] -> 1,5-Diaminopentane [periplasm] | several | - | - | -
2-Dehydro-3-deoxy-D-gluconate diffusion extracellular to periplasm | 2-Dehydro-3-deoxy-D-gluconate [extracellular space] <-> 2-Dehydro-3-deoxy-D-gluconate [periplasm] | several | - | - | -
2-dehydro-3-deoxy-D-gluconate transport via proton symport, reversible, periplasmatic | 2-Dehydro-3-deoxy-D-gluconate [periplasm] + proton [periplasm] <-> 2-Dehydro-3-deoxy-D-gluconate [cytosol] + proton [cytosol] | several | - | - | -
2-Demethylmenaquinone 8 diffusion extracellular to periplasm | 2-Demethylmenaquinone 8 [extracellular space] <-> 2-Demethylmenaquinone 8 [periplasm] | several | - | - | -
2-Demethylmenaquinone 8 uptake via ABC transporter, periplasmatic | 2-Demethylmenaquinone 8 [periplasm] + ATP [cytosol] + Water [cytosol] -> 2-Demethylmenaquinone 8 [cytosol] + ADP [cytosol] + proton [cytosol] + hydrogenphosphate [cytosol] | several | - | - | -
(3,4-dihydroxyphenyl)acetate diffusion extracellular to periplasm | (3,4-dihydroxyphenyl)acetate [extracellular space] <-> (3,4-dihydroxyphenyl)acetate [periplasm] | several | - | - | -
(3,4-dihydroxyphenyl)acetate transport in via proton symport reversible, periplasmatic | (3,4-dihydroxyphenyl)acetate [periplasm] + proton [periplasm] <-> (3,4-dihydroxyphenyl)acetate [cytosol] + proton [cytosol] | several | - | - | -
L-dopa diffusion extracellular to periplasm | L-dopa [extracellular space] <-> L-dopa [periplasm] | several | - | - | -
L-Dopa/Dopamine antiport, periplasmatic | L-dopa [periplasm] + Dopamine [cytosol] <-> L-dopa [cytosol] + Dopamine [periplasm] | several | - | - | -
Dopamine diffusion extracellular to periplasm | Dopamine [extracellular space] <-> Dopamine [periplasm] | several | - | - | -
3-Hydroxyphenylacetate diffusion extracellular to periplasm | 3-Hydroxyphenylacetate [extracellular space] <-> 3-Hydroxyphenylacetate [periplasm] | several | - | - | -
3-Hydroxyphenylacetate transport in via proton symport reversible, periplasmatic | 3-Hydroxyphenylacetate [periplasm] + proton [periplasm] <-> 3-Hydroxyphenylacetate [cytosol] + proton [cytosol] | several | - | - | -
4-Aminobutanoate diffusion extracellular to periplasm | 4-Aminobutanoate [extracellular space] <-> 4-Aminobutanoate [periplasm] | several | - | - | -
Transport of 4-Aminobutyrate  via Proton Symport, Reversible, periplasmatic | 4-Aminobutanoate [periplasm] + proton [periplasm] <-> 4-Aminobutanoate [cytosol] + proton [cytosol] | several | - | - | -
5-aminosalicylic acid (Mesalamine) diffusion extracellular to periplasm | 5-Aminosalicylic Acid (Mesalamine) [extracellular space] <-> 5-Aminosalicylic Acid (Mesalamine) [periplasm] | several | - | - | -
5-aminosalicylic acid permease, periplasmatic | 5-Aminosalicylic Acid (Mesalamine) [periplasm] <-> 5-Aminosalicylic Acid (Mesalamine) [cytosol] | several | - | - | -
5-Fluorouracil diffusion extracellular to periplasm | 5-Fluorouracil [extracellular space] <-> 5-Fluorouracil [periplasm] | several | - | - | -
5-Fluorouracil transport via Faciliated Diffusion, periplasmatic | 5-Fluorouracil [periplasm] <-> 5-Fluorouracil [cytosol] | several | - | - | -
7-Aminoclonazepam diffusion extracellular to periplasm | 7-Aminoclonazepam [extracellular space] <-> 7-Aminoclonazepam [periplasm] | several | - | - | -
N-Acetyl-5-Aminosalicylic Acid permease, periplasmatic | N-Acetyl-5-Aminosalicylic Acid [cytosol] <-> N-Acetyl-5-Aminosalicylic Acid [periplasm] | several | - | - | -
N-Acetyl-5-Aminosalicylic Acid diffusion extracellular to periplasm | N-Acetyl-5-Aminosalicylic Acid [extracellular space] <-> N-Acetyl-5-Aminosalicylic Acid [periplasm] | several | - | - | -
acetaldehyde diffusion extracellular to periplasm | Acetaldehyde [extracellular space] <-> Acetaldehyde [periplasm] | several | - | - | -
Acetaldehyde Reversible Transport, periplasmatic | Acetaldehyde [periplasm] <-> Acetaldehyde [cytosol] | several | - | - | -
N-acetyl-D-glucosamine diffusion extracellular to periplasm | N-acetyl-D-glucosamine [extracellular space] <-> N-acetyl-D-glucosamine [periplasm] | several | - | - | -
N-acetylglucosamine transport via proton symport irreversible, periplasmatic | N-acetyl-D-glucosamine [periplasm] + proton [periplasm] -> N-acetyl-D-glucosamine [cytosol] + proton [cytosol] | several | - | - | -
N-Acetyl-D-glucosamine transport via PEP:Pyr PTS, periplasmatic | N-acetyl-D-glucosamine [periplasm] + Phosphoenolpyruvate [cytosol] -> N-acetyl-D-glucosamine 6-phosphate(2-) [cytosol] + Pyruvate [cytosol] | several | - | - | -
Transport of Pyruvate Reversible via Proton Symport, periplasmatic | proton [periplasm] + Pyruvate [periplasm] <-> proton [cytosol] + Pyruvate [cytosol] | several | - | - | -
N-Acetylisoniazid permease, periplasmatic | N-Acetylisoniazid [cytosol] <-> N-Acetylisoniazid [periplasm] | several | - | - | -
N-Acetylisoniazid diffusion extracellular to periplasm | N-Acetylisoniazid [extracellular space] <-> N-Acetylisoniazid [periplasm] | several | - | - | -
N-acetylneuraminate diffusion extracellular to periplasm | N-acetylneuraminate [extracellular space] <-> N-acetylneuraminate [periplasm] | several | - | - | -
N-acetylneuraminic acid uptake via ABC transporter, periplasmatic | N-acetylneuraminate [periplasm] + ATP [cytosol] + Water [cytosol] -> N-acetylneuraminate [cytosol] + ADP [cytosol] + proton [cytosol] + hydrogenphosphate [cytosol] | several | - | - | -
acetate diffusion extracellular to periplasm | Acetate [extracellular space] <-> Acetate [periplasm] | several | - | - | -
acetate transporter, periplasmatic | Acetate [periplasm] <-> Acetate [cytosol] | several | - | - | -
Adenine diffusion extracellular to periplasm | Adenine [extracellular space] <-> Adenine [periplasm] | several | - | - | -
Adenosine diffusion extracellular to periplasm | Adenosine [extracellular space] <-> Adenosine [periplasm] | several | - | - | -
Adenosine Transport Cnt3, periplasmatic | Adenosine [periplasm] + proton [periplasm] <-> Adenosine [cytosol] + proton [cytosol] | several | - | - | -
Adenosylcobalamin diffusion extracellular to periplasm | Adenosylcobalamin [extracellular space] <-> Adenosylcobalamin [periplasm] | several | - | - | -
2-Oxoglutarate diffusion extracellular to periplasm | 2-Oxoglutarate [extracellular space] <-> 2-Oxoglutarate [periplasm] | several | - | - | -
2-oxoglutarate reversible transport via symport, periplasmatic | 2-Oxoglutarate [periplasm] + proton [periplasm] <-> 2-Oxoglutarate [cytosol] + proton [cytosol] | several | - | - | -
L-alanyl-L-aspartate diffusion extracellular to periplasm | L-alanyl-L-aspartate [extracellular space] <-> L-alanyl-L-aspartate [periplasm] | several | - | - | -
L-alanyl-L-aspartate transport via ABC system, periplasmatic | L-alanyl-L-aspartate [periplasm] + ATP [cytosol] + Water [cytosol] -> ADP [cytosol] + L-alanyl-L-aspartate [cytosol] + proton [cytosol] + hydrogenphosphate [cytosol] | several | - | - | -
L-alanyl-L-glutamine diffusion extracellular to periplasm | L-alanyl-L-glutamine [extracellular space] <-> L-alanyl-L-glutamine [periplasm] | several | - | - | -
L-alanyl-L-glutamine transport via ABC system, periplasmatic | L-alanyl-L-glutamine [periplasm] + ATP [cytosol] + Water [cytosol] -> ADP [cytosol] + L-alanyl-L-glutamine [cytosol] + proton [cytosol] + hydrogenphosphate [cytosol] | several | - | - | -
L-alanyl-L-glutamate diffusion extracellular to periplasm | L-alanyl-L-glutamate [extracellular space] <-> L-alanyl-L-glutamate [periplasm] | several | - | - | -
L-alanyl-L-glutamate transport via ABC system, periplasmatic | L-alanyl-L-glutamate [periplasm] + ATP [cytosol] + Water [cytosol] -> ADP [cytosol] + L-alanyl-L-glutamate [cytosol] + proton [cytosol] + hydrogenphosphate [cytosol] | several | - | - | -
L-alanylglycine diffusion extracellular to periplasm | L-alanylglycine [extracellular space] <-> L-alanylglycine [periplasm] | several | - | - | -
L-alanylglycine transport via ABC system, periplasmatic | L-alanylglycine [periplasm] + ATP [cytosol] + Water [cytosol] -> ADP [cytosol] + L-alanylglycine [cytosol] + proton [cytosol] + hydrogenphosphate [cytosol] | several | - | - | -
L-alanyl-L-histidine diffusion extracellular to periplasm | L-alanyl-L-histidine [extracellular space] <-> L-alanyl-L-histidine [periplasm] | several | - | - | -
L-alanyl-L-histidine transport via ABC system, periplasmatic | L-alanyl-L-histidine [periplasm] + ATP [cytosol] + Water [cytosol] -> ADP [cytosol] + L-alanyl-L-histidine [cytosol] + proton [cytosol] + hydrogenphosphate [cytosol] | several | - | - | -
L-alanyl-L-leucine diffusion extracellular to periplasm | L-alanyl-L-leucine [extracellular space] <-> L-alanyl-L-leucine [periplasm] | several | - | - | -
L-alanyl-L-leucine transport via ABC system, periplasmatic | L-alanyl-L-leucine [periplasm] + ATP [cytosol] + Water [cytosol] -> ADP [cytosol] + L-alanyl-L-leucine [cytosol] + proton [cytosol] + hydrogenphosphate [cytosol] | several | - | - | -
L-alanyl-L-threonine diffusion extracellular to periplasm | L-alanyl-L-threonine [extracellular space] <-> L-alanyl-L-threonine [periplasm] | several | - | - | -
L-alanyl-L-threonine transport via ABC system, periplasmatic | L-alanyl-L-threonine [periplasm] + ATP [cytosol] + Water [cytosol] -> ADP [cytosol] + L-alanyl-L-threonine [cytosol] + proton [cytosol] + hydrogenphosphate [cytosol] | several | - | - | -
D-alanine diffusion extracellular to periplasm | D-alanine [extracellular space] <-> D-alanine [periplasm] | several | - | - | -
D-Alanine Transport via Proton Symport, periplasmatic | D-alanine [periplasm] + proton [periplasm] <-> D-alanine [cytosol] + proton [cytosol] | several | - | - | -
L-alanine diffusion extracellular to periplasm | L-alanine [extracellular space] <-> L-alanine [periplasm] | several | - | - | -
Transport of Alanine via Pat4, periplasmatic | L-alanine [periplasm] <-> L-alanine [cytosol] | several | - | - | -
L-alanine transport in via proton symport, periplasmatic | L-alanine [periplasm] + proton [periplasm] -> L-alanine [cytosol] + proton [cytosol] | several | - | - | -
Allantoin diffusion extracellular to periplasm | Allantoin [extracellular space] <-> Allantoin [periplasm] | several | - | - | -
Allatoin transport in via proton symport, periplasmatic | Allantoin [periplasm] + proton [periplasm] <-> Allantoin [cytosol] + proton [cytosol] | several | - | - | -
7-Amino Nitrozepam diffusion extracellular to periplasm | 7-Amino Nitrozepam [extracellular space] <-> 7-Amino Nitrozepam [periplasm] | several | - | - | -
Arabinotriose diffusion extracellular to periplasm | Arabinotriose [extracellular space] <-> Arabinotriose [periplasm] | several | - | - | -
L-arabinose diffusion extracellular to periplasm | L-arabinose [extracellular space] <-> L-arabinose [periplasm] | several | - | - | -
L-arabinose transport via ABC system, periplasmatic | L-arabinose [periplasm] + ATP [cytosol] + Water [cytosol] -> ADP [cytosol] + L-arabinose [cytosol] + proton [cytosol] + hydrogenphosphate [cytosol] | several | 3.6.3.17 | - | -
Arbutin diffusion extracellular to periplasm | Arbutin [extracellular space] <-> Arbutin [periplasm] | several | - | - | -
arbutin transport via PEP:Pyr PTS, periplasmatic | Arbutin [periplasm] + Phosphoenolpyruvate [cytosol] -> Arbutin 6-phosphate [cytosol] + Pyruvate [cytosol] | several | - | - | -
L-arginine diffusion extracellular to periplasm | L-arginine [extracellular space] <-> L-arginine [periplasm] | several | - | - | -
Y+Lat2 Utilized Transport, periplasmatic | L-arginine [periplasm] + Ornithine [cytosol] <-> L-arginine [cytosol] + Ornithine [periplasm] | several | - | - | -
ornithine transport via ABC system, periplasmatic | ATP [cytosol] + Water [cytosol] + Ornithine [periplasm] -> ADP [cytosol] + proton [cytosol] + Ornithine [cytosol] + hydrogenphosphate [cytosol] | several | 3.6.3.21 | - | -
orntithine reversible transport in via proton symport, periplasmatic | proton [periplasm] + Ornithine [periplasm] <-> proton [cytosol] + Ornithine [cytosol] | several | - | - | -
putrescine/ornithine antiporter, periplasmatic | Ornithine [cytosol] + Putrescine [periplasm] <-> Ornithine [periplasm] + Putrescine [cytosol] | several | - | - | -
Ornithine diffusion extracellular to periplasm | Ornithine [extracellular space] <-> Ornithine [periplasm] | several | - | - | -
L-aspartate diffusion extracellular to periplasm | L-aspartate [extracellular space] <-> L-aspartate [periplasm] | several | - | - | -
L-aspartate transport via ABC system, periplasmatic | L-aspartate [periplasm] + ATP [cytosol] + Water [cytosol] -> ADP [cytosol] + L-aspartate [cytosol] + proton [cytosol] + hydrogenphosphate [cytosol] | several | 3.6.3.21 | - | -
Aspartate transport via proton symport (2 H) irreversible, periplasmatic | L-aspartate [periplasm] + 2 proton [periplasm] -> L-aspartate [cytosol] + 2 proton [cytosol] | several | - | - | -
L-asparate transport via proton symport (3 H), periplasmatic | L-aspartate [periplasm] + 3 proton [periplasm] -> L-aspartate [cytosol] + 3 proton [cytosol] | several | - | - | -
Benzamide transport via proton symport, periplasm | Benzamide [periplasm] + proton [periplasm] <-> Benzamide [cytosol] + proton [cytosol] | several | - | - | -
beta-glucuronidase reaction product export Benzoate, periplasmatic | benzoate [cytosol] -> benzoate [periplasm] | several | - | - | -
benzoate diffusion extracellular to periplasm | benzoate [extracellular space] <-> benzoate [periplasm] | several | - | - | -
chenodeoxycholate diffusion extracellular to periplasm | chenodeoxycholate [extracellular space] <-> chenodeoxycholate [periplasm] | several | - | - | -
calcium(2+) diffusion extracellular to periplasm | calcium(2+) [extracellular space] <-> calcium(2+) [periplasm] | several | 3.6.3.8 | - | -
Calcium transport via proton antiport, irreversible, periplasmatic | calcium(2+) [periplasm] + proton [cytosol] -> calcium(2+) [cytosol] + proton [periplasm] | several | - | - | -
Cob(I)alamin diffusion extracellular to periplasm | Cob(I)alamin [extracellular space] <-> Cob(I)alamin [periplasm] | several | - | - | -
Cob(1)alamin transport via ABC system, periplasmatic | ATP [cytosol] + Cob(I)alamin [periplasm] + Water [cytosol] -> ADP [cytosol] + Cob(I)alamin [cytosol] + proton [cytosol] + hydrogenphosphate [cytosol] | several | 3.6.3.33 | - | -
Cobalamin secretion, periplasmatic | Cob(I)alamin [cytosol] -> Cob(I)alamin [periplasm] | several | - | - | -
Cob(II)alamin diffusion extracellular to periplasm | Cob(II)alamin [extracellular space] <-> Cob(II)alamin [periplasm] | several | - | - | -
Cob(II)alamin transport via ABC system, periplasmatic | ATP [cytosol] + Cob(II)alamin [periplasm] + Water [cytosol] -> ADP [cytosol] + Cob(II)alamin [cytosol] + proton [cytosol] + hydrogenphosphate [cytosol] | several | - | - | -
Release of B12 by SIMPle Diffusion, periplasmatic | Adenosylcobalamin [cytosol] -> Adenosylcobalamin [periplasm] | several | - | - | -
cadmium transport out via ABC system, periplasmatic | ATP [cytosol] + Cadmium [cytosol] + Water [cytosol] -> ADP [cytosol] + Cadmium [periplasm] + proton [cytosol] + hydrogenphosphate [cytosol] | several | - | - | -
Cadmium diffusion extracellular to periplasm | Cadmium [extracellular space] <-> Cadmium [periplasm] | several | - | - | -
L-cysteinylglycine diffusion extracellular to periplasm | L-cysteinylglycine [extracellular space] <-> L-cysteinylglycine [periplasm] | several | - | - | -
L-cysteinylglycine transport via ABC system, periplasmatic | ATP [cytosol] + L-cysteinylglycine [periplasm] + Water [cytosol] -> ADP [cytosol] + L-cysteinylglycine [cytosol] + proton [cytosol] + hydrogenphosphate [cytosol] | several | - | - | -
Chloramphenicol diffusion extracellular to periplasm | Chloramphenicol [extracellular space] <-> Chloramphenicol [periplasm] | several | - | - | -
Cholate diffusion extracellular to periplasm | Cholate [extracellular space] <-> Cholate [periplasm] | several | - | - | -
Citrate diffusion extracellular to periplasm | Citrate [extracellular space] <-> Citrate [periplasm] | several | - | - | -
citrate transport in via proton symport, periplasmatic | Citrate [periplasm] + proton [periplasm] -> Citrate [cytosol] + proton [cytosol] | several | - | - | -
Citrate transport via succinate antiport, periplasmatic | Citrate [periplasm] + Succinate [cytosol] <-> Citrate [cytosol] + Succinate [periplasm] | several | - | - | -
succinate transport via proton symport (2 H), periplasmatic | 2 proton [periplasm] + Succinate [periplasm] -> 2 proton [cytosol] + Succinate [cytosol] | several | - | - | -
Succinate transport via diffusion, periplasmatic | Succinate [cytosol] <-> Succinate [periplasm] | several | - | - | -
Succintate transport via proton symport (3 H), periplasmatic | 3 proton [periplasm] + Succinate [periplasm] -> 3 proton [cytosol] + Succinate [cytosol] | several | - | - | -
Succinate diffusion extracellular to periplasm | Succinate [extracellular space] <-> Succinate [periplasm] | several | - | - | -
Chloride diffusion extracellular to periplasm | Chloride [extracellular space] <-> Chloride [periplasm] | several | - | - | -
Major Facilitator(MFS) TCDB:2.A.1.14.6, periplasmatic | Chloride [periplasm] <-> Chloride [cytosol] | several | - | - | -
carbon dioxide diffusion extracellular to periplasm | Carbon dioxide [extracellular space] <-> Carbon dioxide [periplasm] | several | - | - | -
CO2 Transporter via Diffusion, periplasmatic | Carbon dioxide [periplasm] <-> Carbon dioxide [cytosol] | several | - | - | -
Co2+ diffusion extracellular to periplasm | Co2+ [extracellular space] <-> Co2+ [periplasm] | several | - | - | -
cobalt transport in/out via permease (no H+), periplasmatic | Co2+ [cytosol] <-> Co2+ [periplasm] | several | - | - | -
L-Carnitine diffusion extracellular to periplasm | L-Carnitine [extracellular space] <-> L-Carnitine [periplasm] | several | - | - | -
Carnitine/butyrobetaine antiporter, periplasmatic | L-Carnitine [periplasm] + gamma-butyrobetaine [cytosol] <-> L-Carnitine [cytosol] + gamma-butyrobetaine [periplasm] | several | - | - | -
gamma-butyrobetaine diffusion extracellular to periplasm | gamma-butyrobetaine [extracellular space] <-> gamma-butyrobetaine [periplasm] | several | - | - | -
cytosine diffusion extracellular to periplasm | cytosine [extracellular space] <-> cytosine [periplasm] | several | - | - | -
cytosine transport in via proton symport, periplasmatic | cytosine [periplasm] + proton [periplasm] -> cytosine [cytosol] + proton [cytosol] | several | - | - | -
crotonobetaine diffusion extracellular to periplasm | crotonobetaine [extracellular space] <-> crotonobetaine [periplasm] | several | - | - | -
Crotonobetaine transport, periplasmatic | crotonobetaine [cytosol] -> crotonobetaine [periplasm] | several | - | - | -
Cu2+ diffusion extracellular to periplasm | Cu2+ [extracellular space] <-> Cu2+ [periplasm] | several | - | - | -
Copper transport via ABC system, periplasmatic | ATP [cytosol] + Cu2+ [periplasm] + Water [cytosol] -> ADP [cytosol] + Cu2+ [cytosol] + proton [cytosol] + hydrogenphosphate [cytosol] | several | - | - | -
Copper export via ATPase, periplasmatic | ATP [cytosol] + Cu2+ [cytosol] + Water [cytosol] -> ADP [cytosol] + Cu2+ [periplasm] + proton [cytosol] + hydrogenphosphate [cytosol] | several | - | - | -
L-cysteine diffusion extracellular to periplasm | L-cysteine [extracellular space] <-> L-cysteine [periplasm] | several | - | - | -
L-cysteine reversible transport via proton symport, periplasmatic | L-cysteine [periplasm] + proton [periplasm] <-> L-cysteine [cytosol] + proton [cytosol] | several | - | - | -
Cytidine diffusion extracellular to periplasm | Cytidine [extracellular space] <-> Cytidine [periplasm] | several | - | - | -
Cytidine Transport in via Proton Symport, Reversible, periplasmatic | Cytidine [periplasm] + proton [periplasm] <-> Cytidine [cytosol] + proton [cytosol] | several | - | - | -
Clonazepam diffusion extracellular to periplasm | Clonazepam [extracellular space] <-> Clonazepam [periplasm] | several | - | - | -
2-deoxyadenosine diffusion extracellular to periplasm | 2-deoxyadenosine [extracellular space] <-> 2-deoxyadenosine [periplasm] | several | - | - | -
deoxyadenosine transport in via proton symport reversible, periplasmatic | 2-deoxyadenosine [periplasm] + proton [periplasm] <-> 2-deoxyadenosine [cytosol] + proton [cytosol] | several | - | - | -
deoxycholic acid diffusion extracellular to periplasm | deoxycholic acid [extracellular space] <-> deoxycholic acid [periplasm] | several | - | - | -
Deoxycytidine diffusion extracellular to periplasm | Deoxycytidine [extracellular space] <-> Deoxycytidine [periplasm] | several | - | - | -
deoxycytidine transport in via proton symport reversible, periplasmatic | Deoxycytidine [periplasm] + proton [periplasm] <-> Deoxycytidine [cytosol] + proton [cytosol] | several | - | - | -
Gemcitabine diffusion extracellular to periplasm | Gemcitabine [extracellular space] <-> Gemcitabine [periplasm] | several | - | - | -
Cytidine Deaminase (Gemcitabine), periplasmatic | Gemcitabine + Water + proton -> 2,2-Difluorodeoxyuridine + Ammonium | periplasm | - | - | -
2,2-Difluorodeoxyuridine diffusion extracellular to periplasm | 2,2-Difluorodeoxyuridine [extracellular space] <-> 2,2-Difluorodeoxyuridine [periplasm] | several | - | - | -
glycochenodeoxycholate diffusion extracellular to periplasm | glycochenodeoxycholate [extracellular space] <-> glycochenodeoxycholate [periplasm] | several | - | - | -
Deoxyguanosine diffusion extracellular to periplasm | Deoxyguanosine [extracellular space] <-> Deoxyguanosine [periplasm] | several | - | - | -
deoxyguanosine transport in via proton symport, periplasmatic | Deoxyguanosine [periplasm] + proton [periplasm] -> Deoxyguanosine [cytosol] + proton [cytosol] | several | - | - | -
Deoxyinosine diffusion extracellular to periplasm | Deoxyinosine [extracellular space] <-> Deoxyinosine [periplasm] | several | - | - | -
deoxyinosine transport in via proton symport, periplasmatic | Deoxyinosine [periplasm] + proton [periplasm] -> Deoxyinosine [cytosol] + proton [cytosol] | several | - | - | -
Dimethyl sulfoxide diffusion extracellular to periplasm | Dimethyl sulfoxide [extracellular space] <-> Dimethyl sulfoxide [periplasm] | several | - | - | -
Dimethyl sulfide diffusion extracellular to periplasm | Dimethyl sulfide [extracellular space] <-> Dimethyl sulfide [periplasm] | several | - | - | -
2-deoxy-D-ribose diffusion extracellular to periplasm | 2-deoxy-D-ribose [extracellular space] <-> 2-deoxy-D-ribose [periplasm] | several | - | - | -
Deoxyribose transport via ABC system, periplasmatic | ATP [cytosol] + 2-deoxy-D-ribose [periplasm] + Water [cytosol] -> ADP [cytosol] + 2-deoxy-D-ribose [cytosol] + proton [cytosol] + hydrogenphosphate [cytosol] | several | - | - | -
Deoxyuridine diffusion extracellular to periplasm | Deoxyuridine [extracellular space] <-> Deoxyuridine [periplasm] | several | - | - | -
deoxyuridine transport in via proton symport, periplasmatic | Deoxyuridine [periplasm] + proton [periplasm] -> Deoxyuridine [cytosol] + proton [cytosol] | several | - | - | -
etha[c] diffusion extracellular to periplasm | Ethanolamine [extracellular space] <-> Ethanolamine [periplasm] | several | - | - | -
Ethanolamine transport in via proton symport, periplasmatic | Ethanolamine [periplasm] + proton [periplasm] -> Ethanolamine [cytosol] + proton [cytosol] | several | - | - | -
ethanol diffusion extracellular to periplasm | Ethanol [extracellular space] <-> Ethanol [periplasm] | several | - | - | -
ethanol reversible transport via proton symport, periplasmatic | Ethanol [periplasm] + proton [periplasm] <-> Ethanol [cytosol] + proton [cytosol] | several | - | - | -
5-Fluorocytosine diffusion extracellular to periplasm | 5-Fluorocytosine [extracellular space] <-> 5-Fluorocytosine [periplasm] | several | - | - | -
5-fluorocytosine transport via Faciliated Diffusion, periplasmatic | 5-Fluorocytosine [periplasm] <-> 5-Fluorocytosine [cytosol] | several | - | - | -
Fe2+ diffusion extracellular to periplasm | Fe2+ [extracellular space] <-> Fe2+ [periplasm] | several | - | - | -
iron (II) transport via ABC system, periplasmatic | ATP [cytosol] + Fe2+ [periplasm] + Water [cytosol] -> ADP [cytosol] + Fe2+ [cytosol] + proton [cytosol] + hydrogenphosphate [cytosol] | several | - | - | -
Fe3+ diffusion extracellular to periplasm | Fe3+ [extracellular space] <-> Fe3+ [periplasm] | several | - | - | -
iron (III) transport via ABC system, periplasmatic | ATP [cytosol] + Fe3+ [periplasm] + Water [cytosol] -> ADP [cytosol] + Fe3+ [cytosol] + proton [cytosol] + hydrogenphosphate [cytosol] | several | 3.6.3.30 | - | -
Ferrichrome diffusion extracellular to periplasm | Ferrichrome [extracellular space] <-> Ferrichrome [periplasm] | several | - | - | -
Ferrichrome transport via ABC module, periplasmatic | ATP [cytosol] + Ferrichrome [periplasm] + Water [cytosol] -> ADP [cytosol] + Ferrichrome [cytosol] + proton [cytosol] + hydrogenphosphate [cytosol] | several | 3.6.3.34 | - | -
Formate diffusion extracellular to periplasm | Formate [extracellular space] <-> Formate [periplasm] | several | - | - | -
formate transport in via proton symport, periplasmatic | Formate [periplasm] + proton [periplasm] <-> Formate [cytosol] + proton [cytosol] | several | - | - | -
D-Fructose diffusion extracellular to periplasm | D-Fructose [extracellular space] <-> D-Fructose [periplasm] | several | - | - | -
D-fructose transport via PEP:Pyr PTS, periplasmatic | D-Fructose [periplasm] + Phosphoenolpyruvate [cytosol] -> D-Fructose 1-phosphate [cytosol] + Pyruvate [cytosol] | several | - | - | -
L-Fucose 1-phosphate diffusion extracellular to periplasm | L-Fucose 1-phosphate [extracellular space] <-> L-Fucose 1-phosphate [periplasm] | several | - | - | -
Fucose 1-phosphate transport via phosphate antiport, periplasmatic | L-Fucose 1-phosphate [periplasm] + 2 hydrogenphosphate [cytosol] <-> L-Fucose 1-phosphate [cytosol] + 2 hydrogenphosphate [periplasm] | several | - | - | -
L-fucose diffusion extracellular to periplasm | L-fucose [extracellular space] <-> L-fucose [periplasm] | several | - | - | -
L-fucose transport via proton symport (2 per proton), periplasmatic | 2 L-fucose [periplasm] + proton [periplasm] <-> 2 L-fucose [cytosol] + proton [cytosol] | several | - | - | -
Fumarate diffusion extracellular to periplasm | Fumarate [extracellular space] <-> Fumarate [periplasm] | several | - | - | -
Fumarate transport via proton symport (2 H), periplasmatic | Fumarate [periplasm] + 2 proton [periplasm] -> Fumarate [cytosol] + 2 proton [cytosol] | several | - | - | -
fumarate reversible transport via symport, periplasmatic | Fumarate [periplasm] + proton [periplasm] <-> Fumarate [cytosol] + proton [cytosol] | several | - | - | -
D-Glucose 6-phosphate diffusion extracellular to periplasm | D-Glucose 6-phosphate [extracellular space] <-> D-Glucose 6-phosphate [periplasm] | several | - | - | -
Glucose-6-phosphate transport via phosphate antiport, periplasmatic | D-Glucose 6-phosphate [periplasm] + 2 hydrogenphosphate [cytosol] -> D-Glucose 6-phosphate [cytosol] + 2 hydrogenphosphate [periplasm] | several | - | - | -
D-Galactarate diffusion extracellular to periplasm | D-Galactarate [extracellular space] <-> D-Galactarate [periplasm] | several | - | - | -
galactarate transport in via proton symport, periplasmatic | D-Galactarate [periplasm] + proton [periplasm] <-> D-Galactarate [cytosol] + proton [cytosol] | several | - | - | -
galactitol diffusion extracellular to periplasm | galactitol [extracellular space] <-> galactitol [periplasm] | several | - | - | -
Galactitol transport via PEP:Pyr PTS, periplasmatic | galactitol [periplasm] + Phosphoenolpyruvate [cytosol] -> Galactitol 1-phosphate [cytosol] + Pyruvate [cytosol] | several | - | - | -
galacturonate transport in via proton symport, periplasmatic | D-Galacturonate [cytosol] + proton [cytosol] <-> D-Galacturonate [periplasm] + proton [periplasm] | several | - | - | -
D-Galacturonate diffusion extracellular to periplasm | D-Galacturonate [extracellular space] <-> D-Galacturonate [periplasm] | several | - | - | -
D-Galactose diffusion extracellular to periplasm | D-Galactose [extracellular space] <-> D-Galactose [periplasm] | several | - | - | -
D-galactose transport via ABC system, periplasmatic | ATP [cytosol] + D-Galactose [periplasm] + Water [cytosol] -> ADP [cytosol] + D-Galactose [cytosol] + proton [cytosol] + hydrogenphosphate [cytosol] | several | 3.6.3.17 | - | -
D-Galactose Transport via Proton Symport, periplasmatic | D-Galactose [periplasm] + 2 proton [periplasm] <-> D-Galactose [cytosol] + 2 proton [cytosol] | several | - | - | -
D-Glucosamine diffusion extracellular to periplasm | D-Glucosamine [extracellular space] <-> D-Glucosamine [periplasm] | several | - | - | -
D-glucosamine transport via PEP:Pyr PTS, periplasmatic | D-Glucosamine [periplasm] + Phosphoenolpyruvate [cytosol] -> D-Glucosamine 6-phosphate [cytosol] + Pyruvate [cytosol] | several | - | - | -
glucosamine transport (proton symport), periplasmatic | D-Glucosamine [periplasm] + proton [periplasm] <-> D-Glucosamine [cytosol] + proton [cytosol] | several | - | - | -
gamma-butyrobetaine transport, periplasmatic | gamma-butyrobetaine [cytosol] -> gamma-butyrobetaine [periplasm] | several | - | - | -
glycolaldehyde diffusion extracellular to periplasm | glycolaldehyde [extracellular space] <-> glycolaldehyde [periplasm] | several | - | - | -
Glycoaldehydye reversible transport, periplasmatic | glycolaldehyde [periplasm] <-> glycolaldehyde [cytosol] | several | - | - | -
Glycocholate diffusion extracellular to periplasm | glycocholate [extracellular space] <-> glycocholate [periplasm] | several | - | - | -
D-gluconate diffusion extracellular to periplasm | D-gluconate [extracellular space] <-> D-gluconate [periplasm] | several | - | - | -
D-gluconate transport via proton symport, reversible, periplasmatic | D-gluconate [periplasm] + proton [periplasm] <-> D-gluconate [cytosol] + proton [cytosol] | several | - | - | -
D-glucarate(2-) diffusion extracellular to periplasm | D-glucarate(2-) [extracellular space] <-> D-glucarate(2-) [periplasm] | several | - | - | -
glucarate transport in via proton symport, periplasmatic | D-glucarate(2-) [periplasm] + proton [periplasm] <-> D-glucarate(2-) [cytosol] + proton [cytosol] | several | - | - | -
D-glucuronate diffusion extracellular to periplasm | D-glucuronate [extracellular space] <-> D-glucuronate [periplasm] | several | - | - | -
glucuronate transport in via proton symport, periplasmatic | D-glucuronate [periplasm] + proton [periplasm] <-> D-glucuronate [cytosol] + proton [cytosol] | several | - | - | -
D-glucose diffusion extracellular to periplasm | D-glucose [extracellular space] <-> D-glucose [periplasm] | several | - | - | -
D-glucose transport via ABC system, periplasmatic | ATP [cytosol] + D-glucose [periplasm] + Water [cytosol] -> ADP [cytosol] + D-glucose [cytosol] + proton [cytosol] + hydrogenphosphate [cytosol] | several | 3.6.3.17 | - | -
D-glucose transport via PEP:Pyr PTS, periplasmatic | D-glucose [periplasm] + Phosphoenolpyruvate [cytosol] -> D-Glucose 6-phosphate [cytosol] + Pyruvate [cytosol] | several | - | - | -
D-glucose transport in via proton symport, periplasmatic | D-glucose [periplasm] + proton [periplasm] -> D-glucose [cytosol] + proton [cytosol] | several | - | - | -
L-glutamine diffusion extracellular to periplasm | L-glutamine [extracellular space] <-> L-glutamine [periplasm] | several | - | - | -
L-glutamine transport via ABC system, periplasmatic | ATP [cytosol] + L-glutamine [periplasm] + Water [cytosol] -> ADP [cytosol] + L-glutamine [cytosol] + proton [cytosol] + hydrogenphosphate [cytosol] | several | 3.6.3.21 | - | -
L-glutamate diffusion extracellular to periplasm | L-glutamate [extracellular space] <-> L-glutamate [periplasm] | several | - | - | -
L-glutamate transport via ABC system, periplasmatic | ATP [cytosol] + L-glutamate [periplasm] + Water [cytosol] -> ADP [cytosol] + L-glutamate [cytosol] + proton [cytosol] + hydrogenphosphate [cytosol] | several | 3.6.3.21 | - | -
L-glutamate transport via proton symport, reversible, periplasmatic | L-glutamate [periplasm] + proton [periplasm] <-> L-glutamate [cytosol] + proton [cytosol] | several | - | - | -
Major Facilitator (Mfs) Tcdb:2.A.18.6.3, periplasmatic | L-glutamate [periplasm] + Sodium [periplasm] -> L-glutamate [cytosol] + Sodium [cytosol] | several | - | - | -
Glycyl-L-asparagine diffusion extracellular to periplasm | Glycyl-L-asparagine [extracellular space] <-> Glycyl-L-asparagine [periplasm] | several | - | - | -
Glycyl-L-asparagine transport via ABC system, periplasmatic | ATP [cytosol] + Glycyl-L-asparagine [periplasm] + Water [cytosol] -> ADP [cytosol] + Glycyl-L-asparagine [cytosol] + proton [cytosol] + hydrogenphosphate [cytosol] | several | - | - | -
Glycyl-L-aspartate diffusion extracellular to periplasm | Glycyl-L-aspartate [extracellular space] <-> Glycyl-L-aspartate [periplasm] | several | - | - | -
Glycyl-L-aspartate transport via ABC system, periplasmatic | ATP [cytosol] + Glycyl-L-aspartate [periplasm] + Water [cytosol] -> ADP [cytosol] + Glycyl-L-aspartate [cytosol] + proton [cytosol] + hydrogenphosphate [cytosol] | several | - | - | -
glycine betaine diffusion extracellular to periplasm | glycine betaine [extracellular space] <-> glycine betaine [periplasm] | several | - | - | -
Glycine betaine transport via ABC system, periplasmatic | ATP [cytosol] + glycine betaine [periplasm] + Water [cytosol] -> ADP [cytosol] + glycine betaine [cytosol] + proton [cytosol] + hydrogenphosphate [cytosol] | several | - | - | -
Glycerol 3-phosphate diffusion extracellular to periplasm | Glycerol 3-phosphate [extracellular space] <-> Glycerol 3-phosphate [periplasm] | several | - | - | -
sn-Glycerol 3-phosphate transport via ABC system, periplasmatic | ATP [cytosol] + Glycerol 3-phosphate [periplasm] + Water [cytosol] -> ADP [cytosol] + Glycerol 3-phosphate [cytosol] + proton [cytosol] + hydrogenphosphate [cytosol] | several | 3.6.3.20 | - | -
glycerol-3-phosphate transport in via proton symport irreversible, periplasmatic | Glycerol 3-phosphate [periplasm] + proton [periplasm] -> Glycerol 3-phosphate [cytosol] + proton [cytosol] | several | - | - | -